33036.0 (lanl/friendlyNets): Exchange and demand reactions
Organism: Anaerococcus tetradius
91 reactions.

Boundary reactions, extracellular space, both ways: H+; Fumarate; Galactose; Succinate; L-methionine R-oxide; Pb; Salicin; Cd2+; Cbl; GLUM; D-Fructose; L-Glutamate; Na+; Cu2+; L-Leucine; D-Mannitol; chromate; Ni2+; Maltose; K+; Glycerol; Phosphate; L-Methionine; Zn2+; Sucrose; L-Isoleucine; Dulcose; Taurine; 2-keto-3-deoxygluconate; Spermidine; D-Methionine; L-Aspartate; N-Acetyl-D-glucosamine; L-Alanine; Gly-Cys; Ursin; Putrescine; XAN; Riboflavin; Citrate; fe3; Sorbitol; D-Alanine; Glycine; D-Mannose; Fe2+; L-Tryptophan; L-Methionine S-oxide; Cl-; Hg2+; Nitrate; D-Malate; D-Glucose; Fe(III)dicitrate; TRHL; Mn2+; Vitamin B12; L-Valine; Uracil; Calomide; H2O; Mg; O2; CO2; Enterobactin; Fe-enterochlin.
Boundary reactions, cytosol, leaves the system: Biomass; glycogen(n-1); S-Adenosyl-4-methylthio-2-oxobutanoate.
Boundary reactions, extracellular space, enters the system: L-Lysine; Thiamin; Deoxyadenosine; Folate; Ornithine; Choline sulfate; Chorismate; Adenosine; GSH; meso-2,6-Diaminopimelate; Co2+; Ca2+; Ala-His; 8-Amino-7-oxononanoate; Heme; L-Tyrosine; Dephospho-CoA; L-Phenylalanine; 4-Hydroxybenzoate; 1,2-Diacyl-sn-glycerol dioctadecanoyl.
Boundary reactions, extracellular space, leaves the system: 7-8-Diaminononanoate; 2-Oxobutyrate.